One subsystem of BiGGr 562_19211, a genome-scale metabolic model of Escherichia coli (genome 562.19211): 5 reactions and 5 genes.
The model file names no subsystems; reactions are grouped by the subsystem or pathway that their identifiers have in BiGG, VMH, KEGG or MetaCyc, so a group may be only a fragment of its pathway.

- N-acetyl-D-glucosamine + ATP(4-) -> N-acetyl-D-glucosamine 6-phosphate(2-) + ADP(3-) + hydron in the cytosol. N-acetylglucosamine kinase (EC 2.7.1.59), encoded by DFKJHPJM_02555.
- L-alanyl-D-glutamate(1-) <-> L-alanyl-L-glutamate(1-) in the cytosol. L-alanyl-gamma-glutamate epimerase (EC 5.1.1.20), encoded by DFKJHPJM_02362.
- L-alanyl-L-glutamate(1-) + H2O -> L-alanine + L-glutamate(1-) in the cytosol. L-alanyl-gamma-L-glutamate peptidase (EC 3.4.13.18), encoded by DFKJHPJM_03496.
- 1,6-anhydro-N-acetyl-beta-muramate + ATP(4-) + H2O -> N-acetyl-beta-muramate 6-phosphate + ADP(3-) + hydron in the cytosol. 1,6-anhydrous-N-Acetylmuramate kinase, encoded by DFKJHPJM_02101.
- D-alanyl-D-alanine zwitterion + H2O -> 2 D-alanine in the cytosol. D-alanine-D-alanine dipeptidase (EC 3.4.13.22), encoded by DFKJHPJM_02223.

Genes: DFKJHPJM_02555, DFKJHPJM_02362, DFKJHPJM_03496, DFKJHPJM_02101, DFKJHPJM_02223

Subsystem: Murein Recycling